Reactions with no subsystem in an organism or community that the file does not name (part 29 of 43)
Subsystem of Generated from BioCyc Pathway/Genome Database (bernardnguyen/RetSynth), a genome-scale metabolic model of an organism or community that the file does not name. It holds 8972 reactions and 2146 genes.

6087. RXN0-7206-CPD-8004//CPD-8004.19.
   isorhamnetin [CCO-PERI-BAC] <=> isorhamnetin [CCO-EXTRACELLULAR]
   Genes: (b0929) or (b2215) or (b0241)

6088. RXN0-7206-CPD-3261//CPD-3261.19.
   3-hydroxyflavone [CCO-PERI-BAC] <=> 3-hydroxyflavone [CCO-EXTRACELLULAR]
   Genes: (b0929) or (b2215) or (b0241)

6089. RXN0-7206-CPD-16777//CPD-16777.21.
   gossypetin 3',8-dimethyl ether [CCO-PERI-BAC] <=> gossypetin 3',8-dimethyl ether [CCO-EXTRACELLULAR]
   Genes: (b0929) or (b2215) or (b0241)

6090. RXN0-7206-CPD-16776//CPD-16776.21.
   quercetagetin 3',6-dimethyl ether [CCO-PERI-BAC] <=> quercetagetin 3',6-dimethyl ether [CCO-EXTRACELLULAR]
   Genes: (b0929) or (b2215) or (b0241)

6091. RXN0-7206-CPD-16764//CPD-16764.21.
   8-methoxykaempferol [CCO-PERI-BAC] <=> 8-methoxykaempferol [CCO-EXTRACELLULAR]
   Genes: (b0929) or (b2215) or (b0241)

6092. RXN0-7206-CPD-16762//CPD-16762.21.
   gossypetin 7-O-glucoside [CCO-PERI-BAC] <=> gossypetin 7-O-glucoside [CCO-EXTRACELLULAR]
   Genes: (b0929) or (b2215) or (b0241)

6093. RXN0-7206-CPD-14907//CPD-14907.21.
   patuletin [CCO-PERI-BAC] <=> patuletin [CCO-EXTRACELLULAR]
   Genes: (b0929) or (b2215) or (b0241)

6094. RXN0-7206-CPD-14867//CPD-14867.21.
   8-hydroxykaempferol [CCO-PERI-BAC] <=> 8-hydroxykaempferol [CCO-EXTRACELLULAR]
   Genes: (b0929) or (b2215) or (b0241)

6095. RXN0-7206-CPD-14866//CPD-14866.21.
   quercetagetin [CCO-PERI-BAC] <=> quercetagetin [CCO-EXTRACELLULAR]
   Genes: (b0929) or (b2215) or (b0241)

6096. RXN0-7206-33457-PENTAHYDROXY-8-METHOXYFLAVON//33457-PENTAHYDROXY-8-METHOXYFLAVON.71.
   3,3',4',5,7-pentahydroxy-8-methoxyflavone [CCO-PERI-BAC] <=> 3,3',4',5,7-pentahydroxy-8-methoxyflavone [CCO-EXTRACELLULAR]
   Genes: (b0929) or (b2215) or (b0241)

6097. RXN0-7206-CPD-8605//CPD-8605.19.
   laricitrin [CCO-PERI-BAC] <=> laricitrin [CCO-EXTRACELLULAR]
   Genes: (b0929) or (b2215) or (b0241)

6098. RXN0-7206-MYRICETIN//MYRICETIN.21.
   myricetin [CCO-PERI-BAC] <=> myricetin [CCO-EXTRACELLULAR]
   Genes: (b0929) or (b2215) or (b0241)

6099. RXN0-7206-CPD-8069//CPD-8069.19.
   kaempferol 3-O-[6-(4-coumaroyl)-beta-D-glucosyl-(1->2)-glucosyl-(1->2)-beta-D-glucoside [CCO-PERI-BAC] <=> kaempferol 3-O-[6-(4-coumaroyl)-beta-D-glucosyl-(1->2)-glucosyl-(1->2)-beta-D-glucoside [CCO-EXTRACELLULAR]
   Genes: (b0929) or (b2215) or (b0241)

6100. RXN0-7206-CPD-8034//CPD-8034.19.
   kaempferol 3,7-O-diglucoside [CCO-PERI-BAC] <=> kaempferol 3,7-O-diglucoside [CCO-EXTRACELLULAR]
   Genes: (b0929) or (b2215) or (b0241)

6101. RXN0-7206-CPD-8033//CPD-8033.19.
   quercetin 3,7-O-diglucoside [CCO-PERI-BAC] <=> quercetin 3,7-O-diglucoside [CCO-EXTRACELLULAR]
   Genes: (b0929) or (b2215) or (b0241)

6102. RXN0-7206-CPD-8013//CPD-8013.19.
   quercetin 3-O-rhamnoside [CCO-PERI-BAC] <=> quercetin 3-O-rhamnoside [CCO-EXTRACELLULAR]
   Genes: (b0929) or (b2215) or (b0241)

6103. RXN0-7206-CPD-8012//CPD-8012.19.
   kaempferol 3-O-rhamnoside-7-O-glucoside [CCO-PERI-BAC] <=> kaempferol 3-O-rhamnoside-7-O-glucoside [CCO-EXTRACELLULAR]
   Genes: (b0929) or (b2215) or (b0241)

6104. RXN0-7206-CPD-8011//CPD-8011.19.
   quercetin 3-O-rhamnoside-7-O-glucoside [CCO-PERI-BAC] <=> quercetin 3-O-rhamnoside-7-O-glucoside [CCO-EXTRACELLULAR]
   Genes: (b0929) or (b2215) or (b0241)

6105. RXN0-7206-CPD-8009//CPD-8009.19.
   quercetin 3,5-O-diglucoside [CCO-PERI-BAC] <=> quercetin 3,5-O-diglucoside [CCO-EXTRACELLULAR]
   Genes: (b0929) or (b2215) or (b0241)

6106. RXN0-7206-CPD-15122//CPD-15122.21.
   2-(3-benzoylphenyl)-3,5,7-trihydroxychromen-4-one [CCO-PERI-BAC] <=> 2-(3-benzoylphenyl)-3,5,7-trihydroxychromen-4-one [CCO-EXTRACELLULAR]
   Genes: (b0929) or (b2215) or (b0241)

6107. RXN0-7206-CPD-15024//CPD-15024.21.
   quercetin 3-O-gentiobioside-7-O-rhamnoside [CCO-PERI-BAC] <=> quercetin 3-O-gentiobioside-7-O-rhamnoside [CCO-EXTRACELLULAR]
   Genes: (b0929) or (b2215) or (b0241)

6108. RXN0-7206-CPD-15023//CPD-15023.21.
   kaempferol 3-O-rhamnosyl(1->2)glucoside-7-O-rhamnoside [CCO-PERI-BAC] <=> kaempferol 3-O-rhamnosyl(1->2)glucoside-7-O-rhamnoside [CCO-EXTRACELLULAR]
   Genes: (b0929) or (b2215) or (b0241)

6109. RXN0-7206-CPD-15021//CPD-15021.21.
   quercetin 3-O-rhamnosyl(1->2)glucoside-7-O-rhamnoside [CCO-PERI-BAC] <=> quercetin 3-O-rhamnosyl(1->2)glucoside-7-O-rhamnoside [CCO-EXTRACELLULAR]
   Genes: (b0929) or (b2215) or (b0241)

6110. RXN0-7206-CPD-14995//CPD-14995.21.
   kaempferol 3-O-(4'',6''-O-di-p-coumaroyl)-glucoside [CCO-PERI-BAC] <=> kaempferol 3-O-(4'',6''-O-di-p-coumaroyl)-glucoside [CCO-EXTRACELLULAR]
   Genes: (b0929) or (b2215) or (b0241)

6111. RXN0-7206-CPD-14993//CPD-14993.21.
   isorhamnetin 3-O-(4''-O-p-coumaroyl)-glucoside [CCO-PERI-BAC] <=> isorhamnetin 3-O-(4''-O-p-coumaroyl)-glucoside [CCO-EXTRACELLULAR]
   Genes: (b0929) or (b2215) or (b0241)

6112. RXN0-7206-CPD-14992//CPD-14992.21.
   quercetin 3-O-(4''-O-p-coumaroyl)-glucoside [CCO-PERI-BAC] <=> quercetin 3-O-(4''-O-p-coumaroyl)-glucoside [CCO-EXTRACELLULAR]
   Genes: (b0929) or (b2215) or (b0241)

6113. RXN0-7206-CPD-14991//CPD-14991.21.
   kaempferol 3-O-(4''-O-p-coumaroyl)-glucoside [CCO-PERI-BAC] <=> kaempferol 3-O-(4''-O-p-coumaroyl)-glucoside [CCO-EXTRACELLULAR]
   Genes: (b0929) or (b2215) or (b0241)

6114. RXN0-7206-CPD-14990//CPD-14990.21.
   isorhamnetin 3-O-(3''-O-p-coumaroyl)-glucoside [CCO-PERI-BAC] <=> isorhamnetin 3-O-(3''-O-p-coumaroyl)-glucoside [CCO-EXTRACELLULAR]
   Genes: (b0929) or (b2215) or (b0241)

6115. RXN0-7206-CPD-14989//CPD-14989.21.
   quercetin 3-O-(3'-O-p-coumaroyl)-glucoside [CCO-PERI-BAC] <=> quercetin 3-O-(3'-O-p-coumaroyl)-glucoside [CCO-EXTRACELLULAR]
   Genes: (b0929) or (b2215) or (b0241)

6116. RXN0-7206-CPD-14988//CPD-14988.21.
   kaempferol 3-O-(3''-O-p-coumaroyl)-glucoside [CCO-PERI-BAC] <=> kaempferol 3-O-(3''-O-p-coumaroyl)-glucoside [CCO-EXTRACELLULAR]
   Genes: (b0929) or (b2215) or (b0241)

6117. RXN0-7206-CPD-14987//CPD-14987.21.
   isorhamnetin 3-O-(3'',6''-O-di-p-coumaroyl)-glucoside [CCO-PERI-BAC] <=> isorhamnetin 3-O-(3'',6''-O-di-p-coumaroyl)-glucoside [CCO-EXTRACELLULAR]
   Genes: (b0929) or (b2215) or (b0241)

6118. RXN0-7206-CPD-14986//CPD-14986.21.
   quercetin 3-O-(3''-O-p-coumaroyl, 6''-O-feruloyl)-glucoside [CCO-PERI-BAC] <=> quercetin 3-O-(3''-O-p-coumaroyl, 6''-O-feruloyl)-glucoside [CCO-EXTRACELLULAR]
   Genes: (b0929) or (b2215) or (b0241)

6119. RXN0-7206-CPD-14985//CPD-14985.21.
   isorhamnetin 3-O-(3''-O-p-coumaroyl, 6''-O-feruloyl)-glucoside [CCO-PERI-BAC] <=> isorhamnetin 3-O-(3''-O-p-coumaroyl, 6''-O-feruloyl)-glucoside [CCO-EXTRACELLULAR]
   Genes: (b0929) or (b2215) or (b0241)

6120. RXN0-7206-CPD-14984//CPD-14984.21.
   quercetin 3-O-(3',6''-O-di-p-coumaroyl)-glucoside [CCO-PERI-BAC] <=> quercetin 3-O-(3',6''-O-di-p-coumaroyl)-glucoside [CCO-EXTRACELLULAR]
   Genes: (b0929) or (b2215) or (b0241)

6121. RXN0-7206-CPD-14983//CPD-14983.21.
   kaempferol 3-O-(3''-O-p-coumaroyl, 6''-O-feruloyl)-glucoside [CCO-PERI-BAC] <=> kaempferol 3-O-(3''-O-p-coumaroyl, 6''-O-feruloyl)-glucoside [CCO-EXTRACELLULAR]
   Genes: (b0929) or (b2215) or (b0241)

6122. RXN0-7206-CPD-14982//CPD-14982.21.
   kaempferol 3-O-(3'',6''-O-di-p-coumaroyl)-glucoside [CCO-PERI-BAC] <=> kaempferol 3-O-(3'',6''-O-di-p-coumaroyl)-glucoside [CCO-EXTRACELLULAR]
   Genes: (b0929) or (b2215) or (b0241)

6123. RXN0-7206-CPD-14981//CPD-14981.21.
   isorhamnetin 3-O-(6''-O-feruloyl)-glucoside [CCO-PERI-BAC] <=> isorhamnetin 3-O-(6''-O-feruloyl)-glucoside [CCO-EXTRACELLULAR]
   Genes: (b0929) or (b2215) or (b0241)

6124. RXN0-7206-CPD-14980//CPD-14980.21.
   isorhamnetin 3-O-(6''-O-p-coumaroyl)-glucoside [CCO-PERI-BAC] <=> isorhamnetin 3-O-(6''-O-p-coumaroyl)-glucoside [CCO-EXTRACELLULAR]
   Genes: (b0929) or (b2215) or (b0241)

6125. RXN0-7206-CPD-14979//CPD-14979.21.
   quercetin 3-O-(6''-O-feruloyl)-glucoside [CCO-PERI-BAC] <=> quercetin 3-O-(6''-O-feruloyl)-glucoside [CCO-EXTRACELLULAR]
   Genes: (b0929) or (b2215) or (b0241)

6126. RXN0-7206-CPD-14978//CPD-14978.21.
   quercetin 3-O-(6''-O-p-coumaroyl)-glucoside [CCO-PERI-BAC] <=> quercetin 3-O-(6''-O-p-coumaroyl)-glucoside [CCO-EXTRACELLULAR]
   Genes: (b0929) or (b2215) or (b0241)

6127. RXN0-7206-CPD-14977//CPD-14977.21.
   kaempferol 3-O-(6''-O-feruloyl)-glucoside [CCO-PERI-BAC] <=> kaempferol 3-O-(6''-O-feruloyl)-glucoside [CCO-EXTRACELLULAR]
   Genes: (b0929) or (b2215) or (b0241)

6128. RXN0-7206-CPD-14976//CPD-14976.21.
   kaempferol 3-O-(6''-O-p-coumaroyl)-glucoside [CCO-PERI-BAC] <=> kaempferol 3-O-(6''-O-p-coumaroyl)-glucoside [CCO-EXTRACELLULAR]
   Genes: (b0929) or (b2215) or (b0241)

6129. RXN0-7206-CPD-14974//CPD-14974.21.
   8-(1,1)-DMA-kaempferide [CCO-PERI-BAC] <=> 8-(1,1)-DMA-kaempferide [CCO-EXTRACELLULAR]
   Genes: (b0929) or (b2215) or (b0241)

6130. RXN0-7206-CPD-14952//CPD-14952.21.
   3,4'-dimethylkaempferol [CCO-PERI-BAC] <=> 3,4'-dimethylkaempferol [CCO-EXTRACELLULAR]
   Genes: (b0929) or (b2215) or (b0241)

6131. RXN0-7206-CPD-14951//CPD-14951.21.
   7,4'-dimethylkaempferol [CCO-PERI-BAC] <=> 7,4'-dimethylkaempferol [CCO-EXTRACELLULAR]
   Genes: (b0929) or (b2215) or (b0241)

6132. RXN0-7206-CPD-14950//CPD-14950.21.
   3-O-methylkaempferol [CCO-PERI-BAC] <=> 3-O-methylkaempferol [CCO-EXTRACELLULAR]
   Genes: (b0929) or (b2215) or (b0241)

6133. RXN0-7206-CPD-14949//CPD-14949.21.
   3',4'-dimethylquercetin [CCO-PERI-BAC] <=> 3',4'-dimethylquercetin [CCO-EXTRACELLULAR]
   Genes: (b0929) or (b2215) or (b0241)

6134. RXN0-7206-CPD-14948//CPD-14948.21.
   7,4'-dimethylquercetin [CCO-PERI-BAC] <=> 7,4'-dimethylquercetin [CCO-EXTRACELLULAR]
   Genes: (b0929) or (b2215) or (b0241)

6135. RXN0-7206-CPD-14947//CPD-14947.21.
   7,3'-dimethylquercetin [CCO-PERI-BAC] <=> 7,3'-dimethylquercetin [CCO-EXTRACELLULAR]
   Genes: (b0929) or (b2215) or (b0241)

6136. RXN0-7206-CPD-14946//CPD-14946.21.
   3,3'-dimethylquercetin [CCO-PERI-BAC] <=> 3,3'-dimethylquercetin [CCO-EXTRACELLULAR]
   Genes: (b0929) or (b2215) or (b0241)

6137. RXN0-7206-CPD-14945//CPD-14945.21.
   3,7,3',4',5'-pentamethylmyricetin [CCO-PERI-BAC] <=> 3,7,3',4',5'-pentamethylmyricetin [CCO-EXTRACELLULAR]
   Genes: (b0929) or (b2215) or (b0241)

6138. RXN0-7206-CPD-14944//CPD-14944.21.
   3,7,3',5'-tetramethylmyricetin [CCO-PERI-BAC] <=> 3,7,3',5'-tetramethylmyricetin [CCO-EXTRACELLULAR]
   Genes: (b0929) or (b2215) or (b0241)

6139. RXN0-7206-CPD-14943//CPD-14943.21.
   3,7,3'-trimethylmyricetin [CCO-PERI-BAC] <=> 3,7,3'-trimethylmyricetin [CCO-EXTRACELLULAR]
   Genes: (b0929) or (b2215) or (b0241)

6140. RXN0-7206-CPD-14942//CPD-14942.21.
   3,7-dimethylmyricetin [CCO-PERI-BAC] <=> 3,7-dimethylmyricetin [CCO-EXTRACELLULAR]
   Genes: (b0929) or (b2215) or (b0241)

6141. RXN0-7206-CPD-14941//CPD-14941.21.
   3,3',4',5'-tetramethylmyricetin [CCO-PERI-BAC] <=> 3,3',4',5'-tetramethylmyricetin [CCO-EXTRACELLULAR]
   Genes: (b0929) or (b2215) or (b0241)

6142. RXN0-7206-CPD-14940//CPD-14940.21.
   7,3',5'-trimethylmyricetin [CCO-PERI-BAC] <=> 7,3',5'-trimethylmyricetin [CCO-EXTRACELLULAR]
   Genes: (b0929) or (b2215) or (b0241)

6143. RXN0-7206-CPD-14939//CPD-14939.21.
   3,3'-dimethylmyricetin [CCO-PERI-BAC] <=> 3,3'-dimethylmyricetin [CCO-EXTRACELLULAR]
   Genes: (b0929) or (b2215) or (b0241)

6144. RXN0-7206-CPD-14938//CPD-14938.21.
   3,3',5'-trimethylmyricetin [CCO-PERI-BAC] <=> 3,3',5'-trimethylmyricetin [CCO-EXTRACELLULAR]
   Genes: (b0929) or (b2215) or (b0241)

6145. RXN0-7206-CPD-14937//CPD-14937.21.
   7,3',4',5'-tetramethylmyricetin [CCO-PERI-BAC] <=> 7,3',4',5'-tetramethylmyricetin [CCO-EXTRACELLULAR]
   Genes: (b0929) or (b2215) or (b0241)

6146. RXN0-7206-CPD-14936//CPD-14936.21.
   3',4',5'-trimethylmyricetin [CCO-PERI-BAC] <=> 3',4',5'-trimethylmyricetin [CCO-EXTRACELLULAR]
   Genes: (b0929) or (b2215) or (b0241)

6147. RXN0-7206-CPD-14935//CPD-14935.21.
   3',4'-dimethylmyricetin [CCO-PERI-BAC] <=> 3',4'-dimethylmyricetin [CCO-EXTRACELLULAR]
   Genes: (b0929) or (b2215) or (b0241)

6148. RXN0-7206-CPD-14934//CPD-14934.21.
   7,4'-dimethylmyricetin [CCO-PERI-BAC] <=> 7,4'-dimethylmyricetin [CCO-EXTRACELLULAR]
   Genes: (b0929) or (b2215) or (b0241)

6149. RXN0-7206-CPD-14933//CPD-14933.21.
   7-O-methylmyricetin [CCO-PERI-BAC] <=> 7-O-methylmyricetin [CCO-EXTRACELLULAR]
   Genes: (b0929) or (b2215) or (b0241)

6150. RXN0-7206-CPD-14930//CPD-14930.21.
   3-O-methylmyricetin [CCO-PERI-BAC] <=> 3-O-methylmyricetin [CCO-EXTRACELLULAR]
   Genes: (b0929) or (b2215) or (b0241)

6151. RXN0-7206-CPD-14912//CPD-14912.21.
   eupatolin [CCO-PERI-BAC] <=> eupatolin [CCO-EXTRACELLULAR]
   Genes: (b0929) or (b2215) or (b0241)

6152. RXN0-7206-CPD-14911//CPD-14911.21.
   eupatolitin 3-glucoside [CCO-PERI-BAC] <=> eupatolitin 3-glucoside [CCO-EXTRACELLULAR]
   Genes: (b0929) or (b2215) or (b0241)

6153. RXN0-7206-CPD-14910//CPD-14910.21.
   eupatolitin [CCO-PERI-BAC] <=> eupatolitin [CCO-EXTRACELLULAR]
   Genes: (b0929) or (b2215) or (b0241)

6154. RXN0-7206-CPD-14909//CPD-14909.21.
   patulitrin [CCO-PERI-BAC] <=> patulitrin [CCO-EXTRACELLULAR]
   Genes: (b0929) or (b2215) or (b0241)

6155. RXN0-7206-CPD-14888//CPD-14888.21.
   3,6,7,2',4'-pentamethylquercetagetin [CCO-PERI-BAC] <=> 3,6,7,2',4'-pentamethylquercetagetin [CCO-EXTRACELLULAR]
   Genes: (b0929) or (b2215) or (b0241)

6156. RXN0-7206-CPD-14887//CPD-14887.21.
   3,6,7,4'-tetramethylquercetagetin 3'-O-beta-D-glucoside [CCO-PERI-BAC] <=> 3,6,7,4'-tetramethylquercetagetin 3'-O-beta-D-glucoside [CCO-EXTRACELLULAR]
   Genes: (b0929) or (b2215) or (b0241)

6157. RXN0-7206-CPD-14886//CPD-14886.21.
   3,7,4'-trimethylquercetagetin 3'-O-beta-D-glucoside [CCO-PERI-BAC] <=> 3,7,4'-trimethylquercetagetin 3'-O-beta-D-glucoside [CCO-EXTRACELLULAR]
   Genes: (b0929) or (b2215) or (b0241)

6158. RXN0-7206-CPD-14864//CPD-14864.21.
   3,6,7,2',4'-pentamethylquercetagetin 3'-O-beta-D-glucoside [CCO-PERI-BAC] <=> 3,6,7,2',4'-pentamethylquercetagetin 3'-O-beta-D-glucoside [CCO-EXTRACELLULAR]
   Genes: (b0929) or (b2215) or (b0241)

6159. RXN0-7206-CPD-14863//CPD-14863.21.
   2'-hydroxy 3,6,7,4'-tetramethylquercetagetin 3'-O-beta-D-glucoside [CCO-PERI-BAC] <=> 2'-hydroxy 3,6,7,4'-tetramethylquercetagetin 3'-O-beta-D-glucoside [CCO-EXTRACELLULAR]
   Genes: (b0929) or (b2215) or (b0241)

6160. RXN0-7206-CPD-14862//CPD-14862.21.
   2'-hydroxy 3,6,7,3',4'-pentamethylquercetagetin [CCO-PERI-BAC] <=> 2'-hydroxy 3,6,7,3',4'-pentamethylquercetagetin [CCO-EXTRACELLULAR]
   Genes: (b0929) or (b2215) or (b0241)

6161. RXN0-7206-CPD-14861//CPD-14861.21.
   2'-hydroxy 3,6,7,4'-tetramethylquercetagetin [CCO-PERI-BAC] <=> 2'-hydroxy 3,6,7,4'-tetramethylquercetagetin [CCO-EXTRACELLULAR]
   Genes: (b0929) or (b2215) or (b0241)

6162. RXN0-7206-CPD-14860//CPD-14860.21.
   3,6,7,3',4'-pentamethylquercetagetin [CCO-PERI-BAC] <=> 3,6,7,3',4'-pentamethylquercetagetin [CCO-EXTRACELLULAR]
   Genes: (b0929) or (b2215) or (b0241)

6163. RXN0-7206-CPD-14859//CPD-14859.21.
   3,7,3',4'-tetramethylquercetin 2'-O-beta-D-glucoside [CCO-PERI-BAC] <=> 3,7,3',4'-tetramethylquercetin 2'-O-beta-D-glucoside [CCO-EXTRACELLULAR]
   Genes: (b0929) or (b2215) or (b0241)

6164. RXN0-7206-CPD-14858//CPD-14858.21.
   3,7,4'-trimethylquercetin 2'-O-beta-D-glucoside [CCO-PERI-BAC] <=> 3,7,4'-trimethylquercetin 2'-O-beta-D-glucoside [CCO-EXTRACELLULAR]
   Genes: (b0929) or (b2215) or (b0241)

6165. RXN0-7206-CPD-14857//CPD-14857.21.
   3,7,4'-trimethylquercetagetin [CCO-PERI-BAC] <=> 3,7,4'-trimethylquercetagetin [CCO-EXTRACELLULAR]
   Genes: (b0929) or (b2215) or (b0241)

6166. RXN0-7206-CPD-14856//CPD-14856.21.
   3,6,7,4'-tetramethylquercetagetin [CCO-PERI-BAC] <=> 3,6,7,4'-tetramethylquercetagetin [CCO-EXTRACELLULAR]
   Genes: (b0929) or (b2215) or (b0241)

6167. RXN0-7206-CPD-14854//CPD-14854.21.
   2'-hydroxy 3,7,3',4'-tetramethylquercetin [CCO-PERI-BAC] <=> 2'-hydroxy 3,7,3',4'-tetramethylquercetin [CCO-EXTRACELLULAR]
   Genes: (b0929) or (b2215) or (b0241)

6168. RXN0-7206-CPD-14853//CPD-14853.21.
   2'-hydroxy 3,7,4'-trimethylquercetin [CCO-PERI-BAC] <=> 2'-hydroxy 3,7,4'-trimethylquercetin [CCO-EXTRACELLULAR]
   Genes: (b0929) or (b2215) or (b0241)

6169. RXN0-7206-CPD-14852//CPD-14852.21.
   3,7,3',4'-tetramethylquercetin [CCO-PERI-BAC] <=> 3,7,3',4'-tetramethylquercetin [CCO-EXTRACELLULAR]
   Genes: (b0929) or (b2215) or (b0241)

6170. RXN0-7206-CPD-14822//CPD-14822.21.
   quercetin-3-gentiotetraside [CCO-PERI-BAC] <=> quercetin-3-gentiotetraside [CCO-EXTRACELLULAR]
   Genes: (b0929) or (b2215) or (b0241)

6171. RXN0-7206-CPD-14821//CPD-14821.21.
   quercetin-3-gentiotrioside [CCO-PERI-BAC] <=> quercetin-3-gentiotrioside [CCO-EXTRACELLULAR]
   Genes: (b0929) or (b2215) or (b0241)

6172. RXN0-7206-CPD-14820//CPD-14820.21.
   quercetin-3-gentiobioside [CCO-PERI-BAC] <=> quercetin-3-gentiobioside [CCO-EXTRACELLULAR]
   Genes: (b0929) or (b2215) or (b0241)

6173. RXN0-7206-CPD-14753//CPD-14753.21.
   quercetin 3,4'-O-diglucoside [CCO-PERI-BAC] <=> quercetin 3,4'-O-diglucoside [CCO-EXTRACELLULAR]
   Genes: (b0929) or (b2215) or (b0241)

6174. RXN0-7206-CPD-13510//CPD-13510.21.
   sakuranin [CCO-PERI-BAC] <=> sakuranin [CCO-EXTRACELLULAR]
   Genes: (b0929) or (b2215) or (b0241)

6175. RXN0-7206-CPD-10900//CPD-10900.21.
   isorhamnetin 3-sulfate [CCO-PERI-BAC] <=> isorhamnetin 3-sulfate [CCO-EXTRACELLULAR]
   Genes: (b0929) or (b2215) or (b0241)

6176. RXN0-7206-CPD-10894//CPD-10894.21.
   quercetin 3, 3', 4', 7-tetrasulfate [CCO-PERI-BAC] <=> quercetin 3, 3', 4', 7-tetrasulfate [CCO-EXTRACELLULAR]
   Genes: (b0929) or (b2215) or (b0241)

6177. RXN0-7206-CPD-10893//CPD-10893.21.
   quercetin 3, 4', 7-trisulfate [CCO-PERI-BAC] <=> quercetin 3, 4', 7-trisulfate [CCO-EXTRACELLULAR]
   Genes: (b0929) or (b2215) or (b0241)

6178. RXN0-7206-CPD-10529//CPD-10529.21.
   3,6,7,3'-tetramethylquercetagetin [CCO-PERI-BAC] <=> 3,6,7,3'-tetramethylquercetagetin [CCO-EXTRACELLULAR]
   Genes: (b0929) or (b2215) or (b0241)

6179. RXN0-7206-CPD-10527//CPD-10527.21.
   3,7-dimethylquercetagetin [CCO-PERI-BAC] <=> 3,7-dimethylquercetagetin [CCO-EXTRACELLULAR]
   Genes: (b0929) or (b2215) or (b0241)

6180. RXN0-7206-CPD-10520//CPD-10520.21.
   3,7,3'-trimethylquercetagetin [CCO-PERI-BAC] <=> 3,7,3'-trimethylquercetagetin [CCO-EXTRACELLULAR]
   Genes: (b0929) or (b2215) or (b0241)

6181. RXN0-7206-CPD-10510//CPD-10510.21.
   3,7,4'-trimethylquercetin [CCO-PERI-BAC] <=> 3,7,4'-trimethylquercetin [CCO-EXTRACELLULAR]
   Genes: (b0929) or (b2215) or (b0241)

6182. RXN0-7206-3457-TETRAHYDROXY-3-METHOXYFLAVONE//3457-TETRAHYDROXY-3-METHOXYFLAVONE.71.
   3-O-methylquercetin [CCO-PERI-BAC] <=> 3-O-methylquercetin [CCO-EXTRACELLULAR]
   Genes: (b0929) or (b2215) or (b0241)

6183. RXN0-7206-345-TRIHYDROXY-37-DIMETHOXYFLAVONE//345-TRIHYDROXY-37-DIMETHOXYFLAVONE.71.
   3,7-dimethylquercetin [CCO-PERI-BAC] <=> 3,7-dimethylquercetin [CCO-EXTRACELLULAR]
   Genes: (b0929) or (b2215) or (b0241)

6184. RXN0-7206-SYRINGETIN//SYRINGETIN.23.
   syringetin [CCO-PERI-BAC] <=> syringetin [CCO-EXTRACELLULAR]
   Genes: (b0929) or (b2215) or (b0241)

6185. RXN0-7206-CPD-8007//CPD-8007.19.
   kaempferol 7-O-glucoside [CCO-PERI-BAC] <=> kaempferol 7-O-glucoside [CCO-EXTRACELLULAR]
   Genes: (b0929) or (b2215) or (b0241)

6186. RXN0-7206-CPD-8006//CPD-8006.19.
   quercetin 7-O-glucoside [CCO-PERI-BAC] <=> quercetin 7-O-glucoside [CCO-EXTRACELLULAR]
   Genes: (b0929) or (b2215) or (b0241)

6187. RXN0-7206-CPD-14973//CPD-14973.21.
   pinobanksin 7-O-glucoside [CCO-PERI-BAC] <=> pinobanksin 7-O-glucoside [CCO-EXTRACELLULAR]
   Genes: (b0929) or (b2215) or (b0241)

6188. RXN0-7206-CPD-14972//CPD-14972.21.
   isorhamnetin 7-O-glucoside [CCO-PERI-BAC] <=> isorhamnetin 7-O-glucoside [CCO-EXTRACELLULAR]
   Genes: (b0929) or (b2215) or (b0241)

6189. RXN0-7206-CPD-14971//CPD-14971.21.
   kaempferide 7-O-glucoside [CCO-PERI-BAC] <=> kaempferide 7-O-glucoside [CCO-EXTRACELLULAR]
   Genes: (b0929) or (b2215) or (b0241)

6190. RXN0-7206-CPD-14908//CPD-14908.21.
   quercetagetin 7-O-glucoside [CCO-PERI-BAC] <=> quercetagetin 7-O-glucoside [CCO-EXTRACELLULAR]
   Genes: (b0929) or (b2215) or (b0241)

6191. RXN0-7206-CPD-15540//CPD-15540.21.
   kaempferol 3-O-beta-D-xyloside [CCO-PERI-BAC] <=> kaempferol 3-O-beta-D-xyloside [CCO-EXTRACELLULAR]
   Genes: (b0929) or (b2215) or (b0241)

6192. RXN0-7206-CPD-15106//CPD-15106.21.
   quercetin 3-O-beta-D-glucosylgalactoside [CCO-PERI-BAC] <=> quercetin 3-O-beta-D-glucosylgalactoside [CCO-EXTRACELLULAR]
   Genes: (b0929) or (b2215) or (b0241)

6193. RXN0-7206-CPD-15105//CPD-15105.21.
   kaempferol 3-O-beta-D-glucosylgalactoside [CCO-PERI-BAC] <=> kaempferol 3-O-beta-D-glucosylgalactoside [CCO-EXTRACELLULAR]
   Genes: (b0929) or (b2215) or (b0241)

6194. RXN0-7206-CPD-14970//CPD-14970.21.
   rhamnetin 3-O-glucoside [CCO-PERI-BAC] <=> rhamnetin 3-O-glucoside [CCO-EXTRACELLULAR]
   Genes: (b0929) or (b2215) or (b0241)

6195. RXN0-7206-CPD-14969//CPD-14969.21.
   isorhamnetin 3-O-glucoside [CCO-PERI-BAC] <=> isorhamnetin 3-O-glucoside [CCO-EXTRACELLULAR]
   Genes: (b0929) or (b2215) or (b0241)

6196. RXN0-7206-CPD-14962//CPD-14962.21.
   kaempferide 3-O-beta-D-glucopyranosyl -(1->2)-O-alpha-L-rhamnoside [CCO-PERI-BAC] <=> kaempferide 3-O-beta-D-glucopyranosyl -(1->2)-O-alpha-L-rhamnoside [CCO-EXTRACELLULAR]
   Genes: (b0929) or (b2215) or (b0241)

6197. RXN0-7206-CPD-14960//CPD-14960.21.
   kaempferide triglycoside [CCO-PERI-BAC] <=> kaempferide triglycoside [CCO-EXTRACELLULAR]
   Genes: (b0929) or (b2215) or (b0241)

6198. RXN0-7206-CPD-13509//CPD-13509.21.
   quercetin 3-galactoside [CCO-PERI-BAC] <=> quercetin 3-galactoside [CCO-EXTRACELLULAR]
   Genes: (b0929) or (b2215) or (b0241)

6199. RXN0-7206-CPD-7260//CPD-7260.19.
   kaempferol 3-O-beta-D-galactoside [CCO-PERI-BAC] <=> kaempferol 3-O-beta-D-galactoside [CCO-EXTRACELLULAR]
   Genes: (b0929) or (b2215) or (b0241)

6200. RXN0-7206-CPD-14844//CPD-14844.21.
   myricetin 3-O-gentiobioside [CCO-PERI-BAC] <=> myricetin 3-O-gentiobioside [CCO-EXTRACELLULAR]
   Genes: (b0929) or (b2215) or (b0241)

6201. RXN0-7206-CPD-14843//CPD-14843.21.
   myricetin 3-O-beta-D-glucoside [CCO-PERI-BAC] <=> myricetin 3-O-beta-D-glucoside [CCO-EXTRACELLULAR]
   Genes: (b0929) or (b2215) or (b0241)

6202. RXN0-7206-CPD1F-453//CPD1F-453.21.
   kaempferol-3-glucoside [CCO-PERI-BAC] <=> kaempferol-3-glucoside [CCO-EXTRACELLULAR]
   Genes: (b0929) or (b2215) or (b0241)

6203. RXN0-7206-CPD1F-437//CPD1F-437.21.
   quercetin-3-glucoside [CCO-PERI-BAC] <=> quercetin-3-glucoside [CCO-EXTRACELLULAR]
   Genes: (b0929) or (b2215) or (b0241)

6204. RXN0-7206-CPD-14961//CPD-14961.21.
   kaempferide 3-O-glucoside [CCO-PERI-BAC] <=> kaempferide 3-O-glucoside [CCO-EXTRACELLULAR]
   Genes: (b0929) or (b2215) or (b0241)

6205. RXN0-7206-CPD-14847//CPD-14847.21.
   kaempferol-3-gentiobioside [CCO-PERI-BAC] <=> kaempferol-3-gentiobioside [CCO-EXTRACELLULAR]
   Genes: (b0929) or (b2215) or (b0241)

6206. RXN0-7206-CPD-8068//CPD-8068.19.
   kaempferol 3-O-beta-D-glucosyl-(1->2)-glucosyl-(1->2)-beta-D-glucoside [CCO-PERI-BAC] <=> kaempferol 3-O-beta-D-glucosyl-(1->2)-glucosyl-(1->2)-beta-D-glucoside [CCO-EXTRACELLULAR]
   Genes: (b0929) or (b2215) or (b0241)

6207. RXN0-7206-CPD-14850//CPD-14850.21.
   quercetin 3-O-beta-D-glucosyl-(1->2)-glucosyl-(1->2)-beta-D-glucoside [CCO-PERI-BAC] <=> quercetin 3-O-beta-D-glucosyl-(1->2)-glucosyl-(1->2)-beta-D-glucoside [CCO-EXTRACELLULAR]
   Genes: (b0929) or (b2215) or (b0241)

6208. RXN0-7206-CPD-8067//CPD-8067.19.
   kaempferol 3-O-beta-D-glucosyl-(1->2)-glucoside [CCO-PERI-BAC] <=> kaempferol 3-O-beta-D-glucosyl-(1->2)-glucoside [CCO-EXTRACELLULAR]
   Genes: (b0929) or (b2215) or (b0241)

6209. RXN0-7206-CPD-14849//CPD-14849.21.
   quercetin 3-O-sophoroside [CCO-PERI-BAC] <=> quercetin 3-O-sophoroside [CCO-EXTRACELLULAR]
   Genes: (b0929) or (b2215) or (b0241)

6210. RXN0-7206-RUTIN//RUTIN.13.
   rutin [CCO-PERI-BAC] <=> rutin [CCO-EXTRACELLULAR]
   Genes: (b0929) or (b2215) or (b0241)

6211. RXN0-7206-CPD-15072//CPD-15072.21.
   kaempferol-3-O-rutinoside [CCO-PERI-BAC] <=> kaempferol-3-O-rutinoside [CCO-EXTRACELLULAR]
   Genes: (b0929) or (b2215) or (b0241)

6212. RXN0-7206-CPD1F-420//CPD1F-420.21.
   kaempferol-3-glucoside-7-rhamnoside [CCO-PERI-BAC] <=> kaempferol-3-glucoside-7-rhamnoside [CCO-EXTRACELLULAR]
   Genes: (b0929) or (b2215) or (b0241)

6213. RXN0-7206-CPD-5521//CPD-5521.19.
   quercetin-3-O-glucoside-7-O-rhamnoside [CCO-PERI-BAC] <=> quercetin-3-O-glucoside-7-O-rhamnoside [CCO-EXTRACELLULAR]
   Genes: (b0929) or (b2215) or (b0241)

6214. RXN0-7206-CPD1F-431//CPD1F-431.21.
   kaempferol-3-O-gentiobioside-7-O-rhamnoside [CCO-PERI-BAC] <=> kaempferol-3-O-gentiobioside-7-O-rhamnoside [CCO-EXTRACELLULAR]
   Genes: (b0929) or (b2215) or (b0241)

6215. RXN0-7206-CPD-5522//CPD-5522.19.
   quercetin-3-O-[glucosyl(1->6)glucoside]-7-O-rhamnoside [CCO-PERI-BAC] <=> quercetin-3-O-[glucosyl(1->6)glucoside]-7-O-rhamnoside [CCO-EXTRACELLULAR]
   Genes: (b0929) or (b2215) or (b0241)

6216. RXN0-7206-CPD-5781//CPD-5781.19.
   quercetin 3-O-{beta-L-rhamnosyl-(1->6)]-beta-D-glucoside} [CCO-PERI-BAC] <=> quercetin 3-O-{beta-L-rhamnosyl-(1->6)]-beta-D-glucoside} [CCO-EXTRACELLULAR]
   Genes: (b0929) or (b2215) or (b0241)

6217. RXN0-7206-CPD-16765//CPD-16765.21.
   cirsimaritin [CCO-PERI-BAC] <=> cirsimaritin [CCO-EXTRACELLULAR]
   Genes: (b0929) or (b2215) or (b0241)

6218. RXN0-7206-CPD-16531//CPD-16531.21.
   (-)-gallocatechin-3-O-gallate [CCO-PERI-BAC] <=> (-)-gallocatechin-3-O-gallate [CCO-EXTRACELLULAR]
   Genes: (b0929) or (b2215) or (b0241)

6219. RXN0-7206-CPD-16530//CPD-16530.21.
   (-)-epicatechin-3-O-gallate [CCO-PERI-BAC] <=> (-)-epicatechin-3-O-gallate [CCO-EXTRACELLULAR]
   Genes: (b0929) or (b2215) or (b0241)

6220. RXN0-7206-CPD-15291//CPD-15291.21.
   (-)-epigallocatechin-3-O-gallate [CCO-PERI-BAC] <=> (-)-epigallocatechin-3-O-gallate [CCO-EXTRACELLULAR]
   Genes: (b0929) or (b2215) or (b0241)

6221. RXN0-7206-CPD-13729//CPD-13729.21.
   flavan [CCO-PERI-BAC] <=> flavan [CCO-EXTRACELLULAR]
   Genes: (b0929) or (b2215) or (b0241)

6222. RXN0-7206-CPD-2042//CPD-2042.19.
   (2S)-flavan-4-ol [CCO-PERI-BAC] <=> (2S)-flavan-4-ol [CCO-EXTRACELLULAR]
   Genes: (b0929) or (b2215) or (b0241)

6223. RXN0-7206-CPD-11941//CPD-11941.21.
   luteoforol [CCO-PERI-BAC] <=> luteoforol [CCO-EXTRACELLULAR]
   Genes: (b0929) or (b2215) or (b0241)

6224. RXN0-7206-CPD-11940//CPD-11940.21.
   apiforol [CCO-PERI-BAC] <=> apiforol [CCO-EXTRACELLULAR]
   Genes: (b0929) or (b2215) or (b0241)

6225. RXN0-7206-CPD-19095//CPD-19095.21.
   (2R,3S,4R)-leucocyanidin [CCO-PERI-BAC] <=> (2R,3S,4R)-leucocyanidin [CCO-EXTRACELLULAR]
   Genes: (b0929) or (b2215) or (b0241)

6226. RXN0-7206-LEUCOPELARGONIDIN-CMPD//LEUCOPELARGONIDIN-CMPD.47.
   (2R,3S,4S)-leucopelargonidin [CCO-PERI-BAC] <=> (2R,3S,4S)-leucopelargonidin [CCO-EXTRACELLULAR]
   Genes: (b0929) or (b2215) or (b0241)

6227. RXN0-7206-CPD-7088//CPD-7088.19.
   (2R,3S,4S)-leucodelphinidin [CCO-PERI-BAC] <=> (2R,3S,4S)-leucodelphinidin [CCO-EXTRACELLULAR]
   Genes: (b0929) or (b2215) or (b0241)

6228. RXN0-7206-CPD-590//CPD-590.17.
   (2R,3S,4S)-leucocyanidin [CCO-PERI-BAC] <=> (2R,3S,4S)-leucocyanidin [CCO-EXTRACELLULAR]
   Genes: (b0929) or (b2215) or (b0241)

6229. RXN0-7206-CPD-7633//CPD-7633.19.
   2,3-cis-oligoproanthocyanidin [CCO-PERI-BAC] <=> 2,3-cis-oligoproanthocyanidin [CCO-EXTRACELLULAR]
   Genes: (b0929) or (b2215) or (b0241)

6230. RXN0-7206-CPD-7631//CPD-7631.19.
   procyanidin B3 [CCO-PERI-BAC] <=> procyanidin B3 [CCO-EXTRACELLULAR]
   Genes: (b0929) or (b2215) or (b0241)

6231. RXN0-7206-CPD-1981//CPD-1981.19.
   procyanidin B2 [CCO-PERI-BAC] <=> procyanidin B2 [CCO-EXTRACELLULAR]
   Genes: (b0929) or (b2215) or (b0241)

6232. RXN0-7206-CPD-7630//CPD-7630.19.
   (-)-epicatechin [CCO-PERI-BAC] <=> (-)-epicatechin [CCO-EXTRACELLULAR]
   Genes: (b0929) or (b2215) or (b0241)

6233. RXN0-7206-CPD-10413//CPD-10413.21.
   (-)-epiafzelechin [CCO-PERI-BAC] <=> (-)-epiafzelechin [CCO-EXTRACELLULAR]
   Genes: (b0929) or (b2215) or (b0241)

6234. RXN0-7206-CPD-10411//CPD-10411.21.
   (-)-epigallocatechin [CCO-PERI-BAC] <=> (-)-epigallocatechin [CCO-EXTRACELLULAR]
   Genes: (b0929) or (b2215) or (b0241)

6235. RXN0-7206-CPD-1962//CPD-1962.19.
   (+)-afzelechin [CCO-PERI-BAC] <=> (+)-afzelechin [CCO-EXTRACELLULAR]
   Genes: (b0929) or (b2215) or (b0241)

6236. RXN0-7206-CPD-1961//CPD-1961.19.
   (+)-catechin [CCO-PERI-BAC] <=> (+)-catechin [CCO-EXTRACELLULAR]
   Genes: (b0929) or (b2215) or (b0241)

6237. RXN0-7206-CPD-10358//CPD-10358.21.
   (+)-gallocatechin [CCO-PERI-BAC] <=> (+)-gallocatechin [CCO-EXTRACELLULAR]
   Genes: (b0929) or (b2215) or (b0241)

6238. RXN0-7206-CPD-19101//CPD-19101.21.
   (+)-epigallocatechin [CCO-PERI-BAC] <=> (+)-epigallocatechin [CCO-EXTRACELLULAR]
   Genes: (b0929) or (b2215) or (b0241)

6239. RXN0-7206-CPD-19100//CPD-19100.21.
   (+)-epicatechin [CCO-PERI-BAC] <=> (+)-epicatechin [CCO-EXTRACELLULAR]
   Genes: (b0929) or (b2215) or (b0241)

6240. RXN0-7206-CPD-19099//CPD-19099.21.
   (+)-epiafzelechin [CCO-PERI-BAC] <=> (+)-epiafzelechin [CCO-EXTRACELLULAR]
   Genes: (b0929) or (b2215) or (b0241)

6241. RXN0-7206-CPD-19098//CPD-19098.21.
   (-)-gallocatechin [CCO-PERI-BAC] <=> (-)-gallocatechin [CCO-EXTRACELLULAR]
   Genes: (b0929) or (b2215) or (b0241)

6242. RXN0-7206-CPD-19097//CPD-19097.21.
   (-)-catechin [CCO-PERI-BAC] <=> (-)-catechin [CCO-EXTRACELLULAR]
   Genes: (b0929) or (b2215) or (b0241)

6243. RXN0-7206-CPD-19096//CPD-19096.21.
   (-)-afzelechin [CCO-PERI-BAC] <=> (-)-afzelechin [CCO-EXTRACELLULAR]
   Genes: (b0929) or (b2215) or (b0241)

6244. RXN0-7206-CPD-15886//CPD-15886.21.
   (-)-dihydrokaempferol [CCO-PERI-BAC] <=> (-)-dihydrokaempferol [CCO-EXTRACELLULAR]
   Genes: (b0929) or (b2215) or (b0241)

6245. RXN0-7206-CPD-474//CPD-474.17.
   (+)-taxifolin [CCO-PERI-BAC] <=> (+)-taxifolin [CCO-EXTRACELLULAR]
   Genes: (b0929) or (b2215) or (b0241)

6246. RXN0-7206-DIHYDROKAEMPFEROL-CMPD//DIHYDROKAEMPFEROL-CMPD.47.
   (+)-dihydrokaempferol [CCO-PERI-BAC] <=> (+)-dihydrokaempferol [CCO-EXTRACELLULAR]
   Genes: (b0929) or (b2215) or (b0241)

6247. RXN0-7206-CPD-7087//CPD-7087.19.
   (+)-dihydromyricetin [CCO-PERI-BAC] <=> (+)-dihydromyricetin [CCO-EXTRACELLULAR]
   Genes: (b0929) or (b2215) or (b0241)

6248. RXN0-7206-CPD-6992//CPD-6992.19.
   (+)-pinobanksin [CCO-PERI-BAC] <=> (+)-pinobanksin [CCO-EXTRACELLULAR]
   Genes: (b0929) or (b2215) or (b0241)

6249. RXN0-7206-CPD-19110//CPD-19110.21.
   (-)-epicatechin-3'-O-glucoside [CCO-PERI-BAC] <=> (-)-epicatechin-3'-O-glucoside [CCO-EXTRACELLULAR]
   Genes: (b0929) or (b2215) or (b0241)

6250. RXN0-7206-CPD-7135//CPD-7135.19.
   6-prenylnaringenin [CCO-PERI-BAC] <=> 6-prenylnaringenin [CCO-EXTRACELLULAR]
   Genes: (b0929) or (b2215) or (b0241)

6251. RXN0-7206-CPD-7134//CPD-7134.19.
   isoxanthohumol [CCO-PERI-BAC] <=> isoxanthohumol [CCO-EXTRACELLULAR]
   Genes: (b0929) or (b2215) or (b0241)

6252. RXN0-7206-CPD-14042//CPD-14042.21.
   (2R)-naringenin [CCO-PERI-BAC] <=> (2R)-naringenin [CCO-EXTRACELLULAR]
   Genes: (b0929) or (b2215) or (b0241)

6253. RXN0-7206-NARINGENIN-CMPD//NARINGENIN-CMPD.33.
   (2S)-naringenin [CCO-PERI-BAC] <=> (2S)-naringenin [CCO-EXTRACELLULAR]
   Genes: (b0929) or (b2215) or (b0241)

6254. RXN0-7206-CPD-15080//CPD-15080.21.
   2,5,7-trihydroxyflavanone [CCO-PERI-BAC] <=> 2,5,7-trihydroxyflavanone [CCO-EXTRACELLULAR]
   Genes: (b0929) or (b2215) or (b0241)

6255. RXN0-7206-CPD-15079//CPD-15079.21.
   2-hydroxyeriodictyol [CCO-PERI-BAC] <=> 2-hydroxyeriodictyol [CCO-EXTRACELLULAR]
   Genes: (b0929) or (b2215) or (b0241)

6256. RXN0-7206-CPD-15074//CPD-15074.21.
   2-hydroxynaringenin [CCO-PERI-BAC] <=> 2-hydroxynaringenin [CCO-EXTRACELLULAR]
   Genes: (b0929) or (b2215) or (b0241)

6257. RXN0-7206-CPD-7075//CPD-7075.19.
   hesperidin [CCO-PERI-BAC] <=> hesperidin [CCO-EXTRACELLULAR]
   Genes: (b0929) or (b2215) or (b0241)

6258. RXN0-7206-NARINGIN//NARINGIN.19.
   naringin [CCO-PERI-BAC] <=> naringin [CCO-EXTRACELLULAR]
   Genes: (b0929) or (b2215) or (b0241)

6259. RXN0-7206-LUTEOLIN-7-O-NEOHESPERIDOSIDE//LUTEOLIN-7-O-NEOHESPERIDOSIDE.61.
   luteolin 7-O-neohesperidoside [CCO-PERI-BAC] <=> luteolin 7-O-neohesperidoside [CCO-EXTRACELLULAR]
   Genes: (b0929) or (b2215) or (b0241)

6260. RXN0-7206-NARINGENIN-7-O-BETA-D-GLUCOSIDE//NARINGENIN-7-O-BETA-D-GLUCOSIDE.65.
   prunin [CCO-PERI-BAC] <=> prunin [CCO-EXTRACELLULAR]
   Genes: (b0929) or (b2215) or (b0241)

6261. RXN0-7206-CPD-7073//CPD-7073.19.
   hesperitin-7-O-beta-D-glucoside [CCO-PERI-BAC] <=> hesperitin-7-O-beta-D-glucoside [CCO-EXTRACELLULAR]
   Genes: (b0929) or (b2215) or (b0241)

6262. RXN0-7206-CPD-6994//CPD-6994.19.
   (2S)-eriodictyol [CCO-PERI-BAC] <=> (2S)-eriodictyol [CCO-EXTRACELLULAR]
   Genes: (b0929) or (b2215) or (b0241)

6263. RXN0-7206-CPD-7080//CPD-7080.19.
   ponciretin [CCO-PERI-BAC] <=> ponciretin [CCO-EXTRACELLULAR]
   Genes: (b0929) or (b2215) or (b0241)

6264. RXN0-7206-CPD-19293//CPD-19293.21.
   5,7,3',4',5'-pentahydroxyflavanone [CCO-PERI-BAC] <=> 5,7,3',4',5'-pentahydroxyflavanone [CCO-EXTRACELLULAR]
   Genes: (b0929) or (b2215) or (b0241)

6265. RXN0-7206-CPD-7214//CPD-7214.19.
   (2S)-dihydrotricetin [CCO-PERI-BAC] <=> (2S)-dihydrotricetin [CCO-EXTRACELLULAR]
   Genes: (b0929) or (b2215) or (b0241)

6266. RXN0-7206-CPD-7079//CPD-7079.19.
   (2S)-sakuranetin [CCO-PERI-BAC] <=> (2S)-sakuranetin [CCO-EXTRACELLULAR]
   Genes: (b0929) or (b2215) or (b0241)

6267. RXN0-7206-CPD-7072//CPD-7072.19.
   (2S)-hesperetin [CCO-PERI-BAC] <=> (2S)-hesperetin [CCO-EXTRACELLULAR]
   Genes: (b0929) or (b2215) or (b0241)

6268. RXN0-7206-CPD-6991//CPD-6991.19.
   (2S)-pinocembrin [CCO-PERI-BAC] <=> (2S)-pinocembrin [CCO-EXTRACELLULAR]
   Genes: (b0929) or (b2215) or (b0241)

6269. RXN0-7206-CPD-3061//CPD-3061.19.
   (2S)-liquiritigenin [CCO-PERI-BAC] <=> (2S)-liquiritigenin [CCO-EXTRACELLULAR]
   Genes: (b0929) or (b2215) or (b0241)

6270. RXN0-7206-CPD-2043//CPD-2043.19.
   (2S)-flavanone [CCO-PERI-BAC] <=> (2S)-flavanone [CCO-EXTRACELLULAR]
   Genes: (b0929) or (b2215) or (b0241)

6271. RXN0-7206-CPD-19295//CPD-19295.21.
   7,3',4',5'-tetrahydroxyflavanone [CCO-PERI-BAC] <=> 7,3',4',5'-tetrahydroxyflavanone [CCO-EXTRACELLULAR]
   Genes: (b0929) or (b2215) or (b0241)

6272. RXN0-7206-CPD-19294//CPD-19294.21.
   butin [CCO-PERI-BAC] <=> butin [CCO-EXTRACELLULAR]
   Genes: (b0929) or (b2215) or (b0241)

6273. RXN0-7206-SULOCHRIN//SULOCHRIN.21.
   sulochrin [CCO-PERI-BAC] <=> sulochrin [CCO-EXTRACELLULAR]
   Genes: (b0929) or (b2215) or (b0241)

6274. RXN0-7206-CPD-9889//CPD-9889.19.
   2',3',4',6'-tetramethoxychalcone [CCO-PERI-BAC] <=> 2',3',4',6'-tetramethoxychalcone [CCO-EXTRACELLULAR]
   Genes: (b0929) or (b2215) or (b0241)

6275. RXN0-7206-CPD-8633//CPD-8633.19.
   2',3,4,4',6'-pentahydroxychalcone 4'-O-beta-D-glucoside [CCO-PERI-BAC] <=> 2',3,4,4',6'-pentahydroxychalcone 4'-O-beta-D-glucoside [CCO-EXTRACELLULAR]
   Genes: (b0929) or (b2215) or (b0241)

6276. RXN0-7206-CPD-8632//CPD-8632.19.
   2',4,4',6'-tetrahydroxychalcone 4'-O-beta-D-glucoside [CCO-PERI-BAC] <=> 2',4,4',6'-tetrahydroxychalcone 4'-O-beta-D-glucoside [CCO-EXTRACELLULAR]
   Genes: (b0929) or (b2215) or (b0241)

6277. RXN0-7206-CPD-8062//CPD-8062.19.
   chalcone 2'-O-glucoside [CCO-PERI-BAC] <=> chalcone 2'-O-glucoside [CCO-EXTRACELLULAR]
   Genes: (b0929) or (b2215) or (b0241)

6278. RXN0-7206-CPD-7126//CPD-7126.19.
   flavokawin [CCO-PERI-BAC] <=> flavokawin [CCO-EXTRACELLULAR]
   Genes: (b0929) or (b2215) or (b0241)

6279. RXN0-7206-CPD-3041//CPD-3041.19.
   isoliquiritigenin [CCO-PERI-BAC] <=> isoliquiritigenin [CCO-EXTRACELLULAR]
   Genes: (b0929) or (b2215) or (b0241)

6280. RXN0-7206-CPD-3021//CPD-3021.19.
   2',3,4,4',6'-pentahydroxychalcone [CCO-PERI-BAC] <=> 2',3,4,4',6'-pentahydroxychalcone [CCO-EXTRACELLULAR]
   Genes: (b0929) or (b2215) or (b0241)

6281. RXN0-7206-CPD-1907//CPD-1907.19.
   (-)-bisdechlorogeodin [CCO-PERI-BAC] <=> (-)-bisdechlorogeodin [CCO-EXTRACELLULAR]
   Genes: (b0929) or (b2215) or (b0241)

6282. RXN0-7206-CPD-15275//CPD-15275.21.
   2,4,4',6-tetrahydroxydihydrochalcone [CCO-PERI-BAC] <=> 2,4,4',6-tetrahydroxydihydrochalcone [CCO-EXTRACELLULAR]
   Genes: (b0929) or (b2215) or (b0241)

6283. RXN0-7206-CPD-13288//CPD-13288.21.
   3',4',5',6-tetrahydroxyaurone [CCO-PERI-BAC] <=> 3',4',5',6-tetrahydroxyaurone [CCO-EXTRACELLULAR]
   Genes: (b0929) or (b2215) or (b0241)

6284. RXN0-7206-BUTEIN//BUTEIN.15.
   butein [CCO-PERI-BAC] <=> butein [CCO-EXTRACELLULAR]
   Genes: (b0929) or (b2215) or (b0241)

6285. RXN0-7206-APIGENIN//APIGENIN.19.
   2',4,4',6'-tetrahydroxychalcone [CCO-PERI-BAC] <=> 2',4,4',6'-tetrahydroxychalcone [CCO-EXTRACELLULAR]
   Genes: (b0929) or (b2215) or (b0241)

6286. RXN0-7206-CPD-16998//CPD-16998.21.
   2-hydroxychalcone [CCO-PERI-BAC] <=> 2-hydroxychalcone [CCO-EXTRACELLULAR]
   Genes: (b0929) or (b2215) or (b0241)

6287. RXN0-7206-CHALCONE-CMPD//CHALCONE-CMPD.29.
   trans-chalcone [CCO-PERI-BAC] <=> trans-chalcone [CCO-EXTRACELLULAR]
   Genes: (b0929) or (b2215) or (b0241)

6288. RXN0-7206-LICODIONE//LICODIONE.21.
   licodione [CCO-PERI-BAC] <=> licodione [CCO-EXTRACELLULAR]
   Genes: (b0929) or (b2215) or (b0241)

6289. RXN0-7206-CPD-7132//CPD-7132.19.
   iso-dehydrocycloxanthohumol hydrate [CCO-PERI-BAC] <=> iso-dehydrocycloxanthohumol hydrate [CCO-EXTRACELLULAR]
   Genes: (b0929) or (b2215) or (b0241)

6290. RXN0-7206-CPD-7131//CPD-7131.19.
   alpha,beta-dihydroxanthohumol [CCO-PERI-BAC] <=> alpha,beta-dihydroxanthohumol [CCO-EXTRACELLULAR]
   Genes: (b0929) or (b2215) or (b0241)

6291. RXN0-7206-CPD-7130//CPD-7130.19.
   xanthohumol E [CCO-PERI-BAC] <=> xanthohumol E [CCO-EXTRACELLULAR]
   Genes: (b0929) or (b2215) or (b0241)

6292. RXN0-7206-CPD-7129//CPD-7129.19.
   xanthohumol D [CCO-PERI-BAC] <=> xanthohumol D [CCO-EXTRACELLULAR]
   Genes: (b0929) or (b2215) or (b0241)

6293. RXN0-7206-CPD-7128//CPD-7128.19.
   xanthohumol C [CCO-PERI-BAC] <=> xanthohumol C [CCO-EXTRACELLULAR]
   Genes: (b0929) or (b2215) or (b0241)

6294. RXN0-7206-CPD-7127//CPD-7127.19.
   xanthohumol B [CCO-PERI-BAC] <=> xanthohumol B [CCO-EXTRACELLULAR]
   Genes: (b0929) or (b2215) or (b0241)